Pentose phosphate pathway in Firmicutes bacterium CAG:170 (metagenomic species pangenome msp_0361)
Subsystem of Gut microbiome atlas model msp_0361, a genome-scale metabolic model of Firmicutes bacterium CAG:170 (metagenomic species pangenome msp_0361). It holds 14 reactions.
The model file names no subsystems; reactions are grouped by the subsystem or pathway that their identifiers have in BiGG, VMH, KEGG or MetaCyc, so a group may be only a fragment of its pathway.

1. ATP:D-ribose 5-phosphotransferase (rxn00772), EC 2.7.1.15
   ATP + D-Ribose → ADP + ribose-5-phosphate  (cytosol)

2. ATP:D-ribose-5-phosphate pyrophosphotransferase (rxn00770), EC 2.7.6.1
   ATP + ribose-5-phosphate → AMP + PRPP  (cytosol)

3. D-Ribose-5-phosphate ketol-isomerase (rxn00777), EC 5.3.1.6
   ribose-5-phosphate ⇌ D-Ribulose5-phosphate  (cytosol)

4. D-Ribulose-5-phosphate 3-epimerase (rxn01116), EC 5.1.3.1
   D-Ribulose5-phosphate ⇌ D-Xylulose5-phosphate  (cytosol)

5. D-Ribose 1,5-phosphomutase (rxn00778), EC 5.4.2.2, 5.4.2.7
   Ribose 1-phosphate ⇌ ribose-5-phosphate  (cytosol)

6. D-Glucono-1,5-lactone lactonohydrolase (rxn01107), EC 3.1.1.17
   H2O + Gluconolactone → H+ + GLCN  (cytosol)

7. ATP:2-dehydro-3-deoxy-D-gluconate 6-phosphotransferase (rxn01123), EC 2.7.1.45
   ATP + 2-keto-3-deoxygluconate → ADP + 2-Keto-3-deoxy-6-phosphogluconate  (cytosol)

8. 2-dehydro-3-deoxy-D-gluconate-6-phosphate (rxn03884), EC 4.1.2.14
   2-Keto-3-deoxy-6-phosphogluconate ⇌ Pyruvate + Glyceraldehyde3-phosphate  (cytosol)

9. 2-Deoxy-D-ribose-5-phosphate acetaldehyde-lyase (rxn00784), EC 4.1.2.4
   deoxyribose-5-phosphate ⇌ Acetaldehyde + Glyceraldehyde3-phosphate  (cytosol)

10. Sedoheptulose-7-phosphate:D-glyceraldehyde-3-phosphate (rxn01200), EC 2.2.1.1
   Glyceraldehyde3-phosphate + Sedoheptulose7-phosphate → ribose-5-phosphate + D-Xylulose5-phosphate  (cytosol)

11. 6-Phospho-D-glucono-1,5-lactone lactonohydrolase (rxn01476), EC 3.1.1.31
   H2O + 6-phospho-D-glucono-1-5-lactone → H+ + 6-Phospho-D-gluconate  (cytosol)

12. 2-Deoxy-D-ribose 1-phosphate 1,5-phosphomutase (rxn01986), EC 5.4.2.7
   deoxyribose-1-phosphate ⇌ deoxyribose-5-phosphate  (cytosol)

13. Deoxyribokinase (rxn01987), EC 2.7.1.15
   ADP + deoxyribose-5-phosphate ⇌ ATP + Thyminose  (cytosol)

14. glycerate kinase (rxn08647), EC 2.7.1.31
   ATP + Glycerate → ADP + 2-Phospho-D-glycerate  (cytosol)